Cofactor and Prosthetic Group Biosynthesis in an organism or community that the file does not name
Subsystem of ecoli_ed1a (areias03/areias03.github.io), a genome-scale metabolic model of an organism or community that the file does not name. It holds 156 reactions and 168 genes.
The model file names no subsystems; reactions are grouped by the subsystem or pathway that their identifiers have in BiGG, VMH, KEGG or MetaCyc, so a group may be only a fragment of its pathway.

reaction | equation | compartment | EC | gene rule | PMID
4-amino-4-deoxychorismate synthase | Chorismate + L-Glutamine → 4-amino-4-deoxychorismate + L-Glutamate | cytosol | 2.6.1.85 | WP_000601853.1 and WP_000855011.1 | -
4-aminobenzoate synthase | 4-amino-4-deoxychorismate → 4-Aminobenzoate + H+ + Pyruvate | cytosol | 4.1.3.38 | WP_000019227.1 or WP_000478684.1 | -
Dihydropteroate synthase | 4-Aminobenzoate + 6-hydroxymethyl-dihydropterin pyrophosphate → Dihydropteroate + Diphosphate | cytosol | 2.5.1.15 | WP_000764731.1 | -
Dihydrofolate synthase | ATP + Dihydropteroate + L-Glutamate → ADP + 7,8-Dihydrofolate + H+ + Phosphate | cytosol | 6.3.2.12, 6.3.2.17 | WP_000584582.1 | -
Dihydrofolate reductase | 7,8-Dihydrofolate + H+ + Nicotinamide adenine dinucleotide phosphate - reduced ⇌ Nicotinamide adenine dinucleotide phosphate + 5,6,7,8-Tetrahydrofolate | cytosol | 1.5.1.3 | WP_000520812.1 or WP_000624375.1 | -
1-deoxy-D-xylulose 5-phosphate synthase | Glyceraldehyde 3-phosphate + H+ + Pyruvate → CO2 + 1-deoxy-D-xylulose 5-phosphate | cytosol | 2.2.1.7 | WP_000006816.1 | -
1-deoxy-D-xylulose reductoisomerase | 1-deoxy-D-xylulose 5-phosphate + H+ + Nicotinamide adenine dinucleotide phosphate - reduced → 2-C-methyl-D-erythritol 4-phosphate + Nicotinamide adenine dinucleotide phosphate | cytosol | 1.1.1.267 | WP_000811913.1 | -
2-C-methyl-D-erythritol 4-phosphate cytidylyltransferase | 2-C-methyl-D-erythritol 4-phosphate + CTP + H+ → 4-(cytidine 5'-diphospho)-2-C-methyl-D-erythritol + Diphosphate | cytosol | 2.7.7.60 | WP_000246149.1 | -
4-(cytidine 5'-diphospho)-2-C-methyl-D-erythritol kinase | 4-(cytidine 5'-diphospho)-2-C-methyl-D-erythritol + ATP → 2-phospho-4-(cytidine 5'-diphospho)-2-C-methyl-D-erythritol + ADP + H+ | cytosol | 2.7.1.148 | WP_001260346.1 | -
2-C-methyl-D-erythritol 2,4-cyclodiphosphate synthase | 2-phospho-4-(cytidine 5'-diphospho)-2-C-methyl-D-erythritol → 2-C-methyl-D-erythritol 2,4-cyclodiphosphate + CMP | cytosol | 4.6.1.12 | WP_001219237.1 | -
2C-methyl-D-erythritol 2,4 cyclodiphosphate dehydratase | 2-C-methyl-D-erythritol 2,4-cyclodiphosphate + Nicotinamide adenine dinucleotide - reduced → 1-hydroxy-2-methyl-2-(E)-butenyl 4-diphosphate + H2O + Nicotinamide adenine dinucleotide | cytosol | - | WP_000551807.1 | -
1-hydroxy-2-methyl-2-(E)-butenyl 4-diphosphate reductase (dmpp) | 1-hydroxy-2-methyl-2-(E)-butenyl 4-diphosphate + H+ + Nicotinamide adenine dinucleotide - reduced → Dimethylallyl diphosphate + H2O + Nicotinamide adenine dinucleotide | cytosol | 1.17.1.2 | WP_000140327.1 or WP_001166403.1 | -
Dimethylallyltranstransferase | Dimethylallyl diphosphate + Isopentenyl diphosphate → Geranyl diphosphate + Diphosphate | cytosol | 2.5.1.1 | WP_000347216.1 | -
Geranyltranstransferase | Geranyl diphosphate + Isopentenyl diphosphate → Farnesyl diphosphate + Diphosphate | cytosol | 2.5.1.10 | WP_000347216.1 | -
Heme O synthase | Farnesyl diphosphate + H2O + Protoheme → Heme O C49H56FeN4O5 + Diphosphate | cytosol | 2.5.1.- | WP_000576425.1 | -
Octaprenyl pyrophosphate synthase | Farnesyl diphosphate + 5 Isopentenyl diphosphate → All-trans-Octaprenyl diphosphate + 5 Diphosphate | cytosol | 2.5.1.90 | WP_001047338.1 | -
1,4-dihydroxy-2-naphthoate octaprenyltransferase | 1,4-Dihydroxy-2-naphthoate + H+ + All-trans-Octaprenyl diphosphate → 2-Demethylmenaquinol 8 + CO2 + Diphosphate | cytosol | 2.5.1.74 | WP_001305044.1 | -
S-adenosylmethione:2-demthylmenaquinole methyltransferase (menaquinone 8) | 2-Demethylmenaquinol 8 + S-Adenosyl-L-methionine → S-Adenosyl-L-homocysteine + H+ + Menaquinol 8 | cytosol | 2.1.1.163 | WP_000227959.1 or WP_012601667.1 | -
Hydroxybenzoate octaprenyltransferase | 4-Hydroxybenzoate + All-trans-Octaprenyl diphosphate → 3-Octaprenyl-4-hydroxybenzoate + Diphosphate | cytosol | 2.5.1.39 | WP_000455227.1 | -
Octaprenyl-hydroxybenzoate decarboxylase | 3-Octaprenyl-4-hydroxybenzoate + H+ → 2-Octaprenylphenol + CO2 | cytosol | 4.1.1.98 | WP_000339788.1 or WP_000825701.1 or (WP_000339788.1 and WP_000825701.1) | -
2-Octaprenylphenol hydroxylase | 2-Octaprenylphenol + 0.5 O2 → 2-Octaprenyl-6-hydroxyphenol | cytosol | - | WP_000187545.1 | -
2-Octaprenylphenol hydroxylase (NADPH) | 2-Octaprenylphenol + H+ + Nicotinamide adenine dinucleotide phosphate - reduced + O2 → 2-Octaprenyl-6-hydroxyphenol + H2O + Nicotinamide adenine dinucleotide phosphate | cytosol | - | WP_001192169.1 | -
Undecaprenyl diphosphate synthase | Farnesyl diphosphate + 8 Isopentenyl diphosphate + H+ → 8 Diphosphate + Undecaprenyl diphosphate | cytosol | 2.5.1.31 | WP_001295562.1 | -
Isopentenyl-diphosphate D-isomerase | Isopentenyl diphosphate ⇌ Dimethylallyl diphosphate | cytosol | 5.3.3.2 | WP_000437935.1 or WP_001192798.1 | -
1-hydroxy-2-methyl-2-(E)-butenyl 4-diphosphate reductase (ipdp) | 1-hydroxy-2-methyl-2-(E)-butenyl 4-diphosphate + H+ + Nicotinamide adenine dinucleotide - reduced → H2O + Isopentenyl diphosphate + Nicotinamide adenine dinucleotide | cytosol | 1.17.1.2 | WP_000140327.1 or WP_001166403.1 | -
Pyridoxine 5'-phosphate synthase | 1-deoxy-D-xylulose 5-phosphate + Nicotinamide adenine dinucleotide + O-Phospho-4-hydroxy-L-threonine → CO2 + 2 H2O + H+ + Nicotinamide adenine dinucleotide - reduced + Pyridoxine 5'-phosphate + Phosphate | cytosol | - | WP_001296302.1 or (WP_000241230.1 and WP_001296302.1) | -
Pyridoxine 5'-phosphate oxidase | O2 + Pyridoxine 5'-phosphate → Hydrogen peroxide + Pyridoxal 5'-phosphate | cytosol | 1.4.3.5 | WP_001282316.1 | -
D-alanine transaminase | D-Alanine + Pyridoxal 5'-phosphate → Pyridoxamine 5'-phosphate + Pyruvate | cytosol | - | WP_000566389.1 or WP_000919159.1 | -
Pyridoxamine 5'-phosphate oxidase | H2O + O2 + Pyridoxamine 5'-phosphate → Hydrogen peroxide + Ammonium + Pyridoxal 5'-phosphate | cytosol | 1.4.3.5 | WP_001282316.1 | -
Alanine transaminase | L-Alanine + Pyridoxal 5'-phosphate → Pyridoxamine 5'-phosphate + Pyruvate | cytosol | - | WP_000566389.1 or WP_000919159.1 | -
Pyridoxal 5-phosphate phosphatase | H2O + Pyridoxal 5'-phosphate → Phosphate + Pyridoxal | cytosol | 3.1.3.74 | WP_000153129.1 or WP_000285366.1 or WP_001313671.1 or WP_012601350.1 | -
Pyridoxal kinase | ATP + Pyridoxal → ADP + H+ + Pyridoxal 5'-phosphate | cytosol | 2.7.1.35 | WP_000096640.1 or WP_001296097.1 | -
Pyridoxine 5-phosphate phosphatase | H2O + Pyridoxine 5'-phosphate → Phosphate + Pyridoxine | cytosol | 3.1.3.74 | WP_001313671.1 | -
Pyridoxine kinase | ATP + Pyridoxine → ADP + H+ + Pyridoxine 5'-phosphate | cytosol | 2.7.1.35 | WP_000096640.1 | -
Thiazole phosphate synthesis | ATP + L-Cysteine + 1-deoxy-D-xylulose 5-phosphate + L-Tyrosine → 4-Hydroxy-benzyl alcohol + 4-Methyl-5-(2-phosphoethyl)-thiazole + L-Alanine + AMP + CO2 + H2O + H+ + Diphosphate | cytosol | - | WP_000117716.1 or WP_001276309.1 or (WP_000668687.1 and WP_000847424.1 and WP_000902344.1 and WP_001295373.1) or (WP_000117716.1 and WP_000668687.1 and WP_000847424.1 and WP_000902344.1 and WP_001295373.1) or (WP_000668687.1 and WP_000847424.1 and WP_000902344.1 and WP_001295373.1 and WP_012601823.1) or (WP_000668687.1 and WP_000847424.1 and WP_000902344.1 and WP_001166250.1 and WP_001295373.1 and WP_012601823.1) | -
Thiamine-phosphate diphosphorylase | 2-Methyl-4-amino-5-hydroxymethylpyrimidine diphosphate + 4-Methyl-5-(2-phosphoethyl)-thiazole + H+ → Diphosphate + Thiamin monophosphate | cytosol | 2.5.1.3 | WP_000284657.1 | -
Thiamine-phosphate kinase | ATP + Thiamin monophosphate → ADP + Thiamine diphosphate | cytosol | 2.7.4.16 | WP_000668687.1 or WP_000742109.1 | -
2-oxoglutarate decarboxylase | 2-Oxoglutarate + H+ + Thiamine diphosphate → CO2 + Succinate semialdehyde-thiamin diphosphate anion | cytosol | 4.1.1.71 | WP_000116370.1 | -
2-succinyl-6-hydroxy-2,4-cyclohexadiene 1-carboxylate synthase | Isochorismate + Succinate semialdehyde-thiamin diphosphate anion → 2-Succinyl-6-hydroxy-2,4-cyclohexadiene-1-carboxylate + Pyruvate + Thiamine diphosphate | cytosol | - | WP_000116370.1 | -
O-succinylbenzoate-CoA synthase | 2-Succinyl-6-hydroxy-2,4-cyclohexadiene-1-carboxylate → H2O + O-Succinylbenzoate | cytosol | 4.2.1.113 | WP_001255586.1 | -
O-succinylbenzoate-CoA ligase | ATP + Coenzyme A + O-Succinylbenzoate → AMP + Diphosphate + O-Succinylbenzoyl-CoA | cytosol | 6.2.1.26 | WP_000577588.1 | -
1,4-dihydroxy-2-napthoyl-CoA synthase | H+ + O-Succinylbenzoyl-CoA → 1,4-dihydroxy-2-napthoyl-CoA + H2O | cytosol | - | WP_000639996.1 | -
1,4-dihydroxy-2-napthoyl-CoA thioesterase | 1,4-dihydroxy-2-napthoyl-CoA + H2O → Coenzyme A + 1,4-Dihydroxy-2-naphthoate + H+ | cytosol | - | WP_000637986.1 or WP_001098384.1 | -
Naphthoate synthase | O-Succinylbenzoyl-CoA → Coenzyme A + 1,4-Dihydroxy-2-naphthoate | cytosol | 4.1.3.36 | WP_000639996.1 | -
Thiamin pyrophosphatase | H2O + Thiamine diphosphate → H+ + Phosphate + Thiamin monophosphate | cytosol | 3.6.1.-, 3.6.1.15 | WP_000476094.1 | -
8-amino-7-oxononanoate synthase | L-Alanine + H+ + Pimeloyl-CoA ⇌ 8-Amino-7-oxononanoate + CO2 + Coenzyme A | cytosol | 2.3.1.47 | WP_000524957.1 | -
Adenosylmethionine-8-amino-7-oxononanoate transaminase | 8-Amino-7-oxononanoate + S-Adenosyl-L-methionine ⇌ S-Adenosyl-4-methylthio-2-oxobutanoate + 7,8-Diaminononanoate | cytosol | 2.6.1.62 | WP_012601371.1 | -
Dethiobiotin synthase | ATP + CO2 + 7,8-Diaminononanoate → ADP + Dethiobiotin + 3 H+ + Phosphate | cytosol | 6.3.3.3 | WP_000030924.1 or WP_000919226.1 | -
Biotin synthase | S-Adenosyl-L-methionine + Dethiobiotin + Sulfur → Biotin + 5'-Deoxyadenosine + H+ + L-Methionine | cytosol | 2.8.1.6 | WP_000951218.1 | -
5'-deoxyadenosine nuclosidase | 5'-Deoxyadenosine + H2O → 5'-deoxyribose + Adenine | cytosol | - | WP_000689844.1 | -
Gamma-glutamylcysteine synthetase | ATP + L-Cysteine + L-Glutamate → ADP + Gamma-L-Glutamyl-L-cysteine + H+ + Phosphate | cytosol | 6.3.2.2 | WP_000611804.1 | -
Glutathione synthetase | ATP + Gamma-L-Glutamyl-L-cysteine + Glycine → ADP + Reduced glutathione + H+ + Phosphate | cytosol | 6.3.2.3 | WP_000593259.1 | -
Formaldehyde glutathione ligase (spontaneous) | Formaldehyde + Reduced glutathione ⇌ Hydroxymethylglutathione | cytosol | 4.4.1.22 | none (spontaneous) | -
Formaldehyde dehydrogenase | Hydroxymethylglutathione + Nicotinamide adenine dinucleotide ⇌ S-Formylglutathione + H+ + Nicotinamide adenine dinucleotide - reduced | cytosol | 1.1.1.284 | WP_000842109.1 | -
S-Formylglutathione hydralase | S-Formylglutathione + H2O → Formate + Reduced glutathione + H+ | cytosol | 3.1.2.12 | WP_000419040.1 or WP_000425456.1 | -
Glutathione oxidoreductase | Oxidized glutathione + H+ + Nicotinamide adenine dinucleotide phosphate - reduced ⇌ 2 Reduced glutathione + Nicotinamide adenine dinucleotide phosphate | cytosol | 1.8.1.7 | WP_000160797.1 | -
Glutamyl-tRNA synthetase | ATP + L-Glutamate + TRNA (Glu) → AMP + L-Glutamyl-tRNA(Glu) + Diphosphate | cytosol | 6.1.1.17, 6.1.1.24 | WP_000695662.1 or WP_032158279.1 | -
Glutamyl-tRNA reductase | L-Glutamyl-tRNA(Glu) + H+ + Nicotinamide adenine dinucleotide phosphate - reduced → L-Glutamate 1-semialdehyde + Nicotinamide adenine dinucleotide phosphate + TRNA (Glu) | cytosol | 1.2.1.70 | WP_000173201.1 | -
Glutamate-1-semialdehyde aminotransferase | L-Glutamate 1-semialdehyde ⇌ 5-Amino-4-oxopentanoate | cytosol | 5.4.3.8 | WP_000045294.1 | -
Porphobilinogen synthase | 2 5-Amino-4-oxopentanoate → 2 H2O + H+ + Porphobilinogen | cytosol | 4.2.1.24 | WP_012601347.1 | -
Hydroxymethylbilane synthase | H2O + 4 Porphobilinogen → Hydroxymethylbilane + 4 Ammonium | cytosol | 2.5.1.61, 4.3.1.8 | WP_001350879.1 | -
Uroporphyrinogen-III synthase | Hydroxymethylbilane → H2O + Uroporphyrinogen III | cytosol | 4.2.1.75 | WP_000026067.1 | -
Uroporphyrinogen methyltransferase | 2 S-Adenosyl-L-methionine + Uroporphyrinogen III → 2 S-Adenosyl-L-homocysteine + Dihydrosirohydrochlorin + H+ | cytosol | 2.1.1.107 | WP_000139091.1 or WP_000349848.1 | -
Sirohydrochlorin dehydrogenase (NAD) | Dihydrosirohydrochlorin + Nicotinamide adenine dinucleotide → H+ + Nicotinamide adenine dinucleotide - reduced + Sirohydrochlorin | cytosol | 1.3.1.76 | WP_000349848.1 | -
Sirohydrochlorin ferrochelatase | Fe2+ + Sirohydrochlorin → 3 H+ + Siroheme | cytosol | 4.99.1.4 | WP_000349848.1 | -
Uroporphyrinogen decarboxylase (uroporphyrinogen III) | 4 H+ + Uroporphyrinogen III → 4 CO2 + Coproporphyrinogen III | cytosol | 4.1.1.37 | WP_000137663.1 | -
Coproporphyrinogen oxidase (O2 required) | Coproporphyrinogen III + 2 H+ + O2 → 2 CO2 + 2 H2O + Protoporphyrinogen IX | cytosol | 1.3.3.3 | WP_001298446.1 | -
Protoporphyrinogen oxidase (aerobic) | 1.5 O2 + Protoporphyrinogen IX → 3 H2O + Protoporphyrin | cytosol | 1.3.3.4 | WP_000456474.1 or WP_000853959.1 or WP_000921791.1 | -
Ferrochelatase | Fe2+ + Protoporphyrin → 2 H+ + Protoheme | cytosol | 4.99.1.1 | WP_000084590.1 or WP_001199132.1 or WP_001250114.1 | -
Protoporphyrinogen oxidase (anaerobic) | 3 Fumarate + Protoporphyrinogen IX → Protoporphyrin + 3 Succinate | cytosol | 1.3.3.4 | WP_000853959.1 | -
Oxygen Independent coproporphyrinogen-III oxidase | 2 S-Adenosyl-L-methionine + Coproporphyrinogen III → 2 CO2 + 2 5'-Deoxyadenosine + 2 L-Methionine + Protoporphyrinogen IX | cytosol | 1.3.98.3, 1.3.99.22 | WP_000116096.1 or WP_000239954.1 or WP_001095635.1 | -
O-Phospho-4-hydroxy-L-threonine:2-oxoglutarate aminotransferase | L-Glutamate + 2-Oxo-3-hydroxy-4-phosphobutanoate ⇌ 2-Oxoglutarate + O-Phospho-4-hydroxy-L-threonine | cytosol | 2.6.1.52 | WP_000057158.1 | -
2-succinyl-5-enolpyruvyl-6-hydroxy-3-cyclohexene-1-carboxylate synthase | 2-Oxoglutarate + H+ + Isochorismate → 2-succinyl-5-enolpyruvyl-6-hydroxy-3-cyclohexene-1-carboxylate + CO2 | cytosol | 2.2.1.9 | WP_000116370.1 | -
2-succinyl-6-hydroxy-2,4-cyclohexadiene 1-carboxylate synthase | 2-succinyl-5-enolpyruvyl-6-hydroxy-3-cyclohexene-1-carboxylate → 2-Succinyl-6-hydroxy-2,4-cyclohexadiene-1-carboxylate + Pyruvate | cytosol | 4.2.99.20 | WP_000600525.1 | -
4-Hydroxy-L-threonine synthase | H2O + O-Phospho-4-hydroxy-L-threonine → 4-Hydroxy-L-threonine + Phosphate | cytosol | 4.2.3.1 | WP_000781066.1 | -
4-Hydroxy-L-threonine kinase | 4-Hydroxy-L-threonine + ATP → ADP + H+ + O-Phospho-4-hydroxy-L-threonine | cytosol | 2.7.1 | WP_000241653.1 | -
Adenosyl cobinamide kinase | Adenosyl cobinamide + ATP → Adenosyl cobinamide phosphate + ADP + H+ | cytosol | 2.7.1.156 | WP_000973176.1 | -
S-adenosylmethione:2-demethylmenaquinone methyltransferase | 2-Demethylmenaquinone 8 + S-Adenosyl-L-methionine → S-Adenosyl-L-homocysteine + H+ + Menaquinone 8 | cytosol | - | WP_000211705.1 or WP_000227959.1 | -
L-aspartate oxidase | L-Aspartate + Menaquinone 8 → H+ + Iminoaspartate + Menaquinol 8 | cytosol | - | WP_001094471.1 | -
Quinolinate synthase | Dihydroxyacetone phosphate + Iminoaspartate → 2 H2O + Phosphate + Quinolinate | cytosol | 2.5.1.72 | WP_000115276.1 | -
Nicotinate-nucleotide diphosphorylase (carboxylating) | 2 H+ + 5-Phospho-alpha-D-ribose 1-diphosphate + Quinolinate → CO2 + Nicotinate D-ribonucleotide + Diphosphate | cytosol | 2.4.2.19 | WP_000575910.1 or WP_001135168.1 | -
4-amino-2-methyl-5-phosphomethylpyrimidine synthetase | 5-amino-1-(5-phospho-D-ribosyl)imidazole + H2O + Nicotinamide adenine dinucleotide → 4-Amino-2-methyl-5-phosphomethylpyrimidine + 2 Formate + 3 H+ + Nicotinamide adenine dinucleotide - reduced | cytosol | - | WP_012601824.1 | -
Phosphomethylpyrimidine kinase | 4-Amino-2-methyl-5-phosphomethylpyrimidine + ATP → 2-Methyl-4-amino-5-hydroxymethylpyrimidine diphosphate + ADP | cytosol | 2.7.4.7 | WP_000822280.1 | -
2-Methyl-4-amino-5-hydroxymethylpyrimidine diphosphatase | 2-Methyl-4-amino-5-hydroxymethylpyrimidine diphosphate + H2O → 4-Amino-2-methyl-5-phosphomethylpyrimidine + H+ + Phosphate | cytosol | - | WP_000476094.1 or WP_012601350.1 | -
Aspartate 1-decarboxylase | L-Aspartate + H+ → Beta-Alanine + CO2 | cytosol | 4.1.1.11, 4.1.1.15 | WP_000621515.1 | -
Pantothenate synthase | Beta-Alanine + ATP + (R)-Pantoate → AMP + H+ + (R)-Pantothenate + Diphosphate | cytosol | 6.3.2.1 | WP_000905378.1 | -
Pantothenate kinase | ATP + (R)-Pantothenate → D-4'-Phosphopantothenate + ADP + H+ | cytosol | 2.7.1.33 | WP_000023081.1 or WP_000687745.1 | -
Phosphopantothenate-cysteine ligase | D-4'-Phosphopantothenate + CTP + L-Cysteine → N-((R)-4-Phosphopantothenoyl)-L-cysteine + CMP + H+ + Diphosphate | cytosol | 6.3.2.5 | WP_000050149.1 | -
Phosphopantothenoylcysteine decarboxylase | N-((R)-4-Phosphopantothenoyl)-L-cysteine + H+ → CO2 + Pantetheine 4'-phosphate | cytosol | 4.1.1.36 | WP_000050149.1 | -
Pantetheine-phosphate adenylyltransferase | ATP + H+ + Pantetheine 4'-phosphate → Dephospho-CoA + Diphosphate | cytosol | 2.7.7.3 | WP_001171873.1 | -
Dephospho-CoA kinase | ATP + Dephospho-CoA → ADP + Coenzyme A + H+ | cytosol | 2.7.1.24 | WP_001269520.1 | -
L-aspartate oxidase | L-Aspartate + Ubiquinone-8 → H+ + Iminoaspartate + Ubiquinol-8 | cytosol | - | WP_001094471.1 | -
L-aspartate oxidase | L-Aspartate + Fumarate → H+ + Iminoaspartate + Succinate | cytosol | 1.5.99 | WP_001094471.1 | -
L-aspartate oxidase | L-Aspartate + O2 → Hydrogen peroxide + H+ + Iminoaspartate | cytosol | 1.4.3.16 | WP_001094471.1 | -
6-carboxyhexanoate-CoA ligase | ATP + Coenzyme A + Pimelate → AMP + Pimeloyl-CoA + Diphosphate | cytosol | 6.2.1.14 | - | -
Chorismate pyruvate lyase | Chorismate → 4-Hydroxybenzoate + Pyruvate | cytosol | 4.1.3.40 | WP_000019227.1 or WP_000478684.1 | -
Cob I yrinate a c diamide adenosyltransferase 1 | ATP + Cob-I-yrinate-a-c-diamide + H+ ⇌ Adenosyl-cobyrinate-a-c-diamide + Inorganic triphosphate | cytosol | - | WP_001278898.1 or WP_001332069.1 | -
Cob I yrinate a c diamide adenosyltransferase 2 | ATP + Cob-I-yrinate-a-c-diamide + H2O → Adenosyl-cobyrinate-a-c-diamide + Phosphate + Diphosphate | cytosol | - | WP_000651284.1 | -
3,4-Dihydroxy-2-butanone-4-phosphate synthase | D-Ribulose 5-phosphate → 3,4-dihydroxy-2-butanone 4-phosphate + Formate | cytosol | 4.1.99.12 | WP_001076989.1 | -
Riboflavin synthase | 4-(1-D-Ribitylamino)-5-aminouracil + 3,4-dihydroxy-2-butanone 4-phosphate → 6,7-Dimethyl-8-(1-D-ribityl)lumazine + 2 H2O + Phosphate | cytosol | 2.5.1.78, 2.5.1.9 | WP_000493947.1 or WP_001021161.1 | -
Riboflavin synthase | 2 6,7-Dimethyl-8-(1-D-ribityl)lumazine → 4-(1-D-Ribitylamino)-5-aminouracil + Riboflavin C17H20N4O6 | cytosol | 2.5.1.9 | WP_000493947.1 or WP_001021161.1 | -
Flavin reductase | H+ + Nicotinamide adenine dinucleotide phosphate - reduced + Riboflavin C17H20N4O6 → Nicotinamide adenine dinucleotide phosphate + Reduced riboflavin | cytosol | 1.5.1.30, 1.5.1.41 | WP_000209826.1 or (WP_000211929.1 and WP_001290708.1) | -
Flavin reductase (NAD) | H+ + Nicotinamide adenine dinucleotide - reduced + Riboflavin C17H20N4O6 → Nicotinamide adenine dinucleotide + Reduced riboflavin | cytosol | 1.5.1.36, 1.5.1.41 | WP_000209826.1 | -
Riboflavin kinase | ATP + Riboflavin C17H20N4O6 → ADP + FMN C17H19N4O9P + H+ | cytosol | 2.7.1.26 | WP_000767329.1 | -
FMN adenylyltransferase | ATP + FMN C17H19N4O9P + H+ → Flavin adenine dinucleotide oxidized + Diphosphate | cytosol | 2.7.7.2 | WP_000767329.1 | -
FMN reductase | FMN C17H19N4O9P + H+ + Nicotinamide adenine dinucleotide - reduced → Reduced FMN + Nicotinamide adenine dinucleotide | cytosol | 1.5.1.-, 1.5.1.36, 1.5.1.39, 1.5.1.41, 1.5.1.42 | WP_000209826.1 or WP_001263946.1 | -
FMN reductase | FMN C17H19N4O9P + H+ + Nicotinamide adenine dinucleotide phosphate - reduced → Reduced FMN + Nicotinamide adenine dinucleotide phosphate | cytosol | 1.5.1.-, 1.5.1.38, 1.5.1.39 | WP_000209826.1 or WP_001263946.1 or (WP_000211929.1 and WP_001290708.1) | -
2 3 dihydroxybenzoylserine hydrolase | 2,3-dihydroxybenzoylserine + H2O → 2,3-Dihydroxybenzoate + L-Serine | cytosol | - | - | -
2,3-dihydro-2,3-dihydroxybenzoate dehydrogenase | 2,3-Dihydro-2,3-dihydroxybenzoate + Nicotinamide adenine dinucleotide ⇌ 2,3-Dihydroxybenzoate + H+ + Nicotinamide adenine dinucleotide - reduced | cytosol | 1.3.1.28 | WP_000079546.1 or WP_000347657.1 | -
2,3-dihydroxybenzoate adenylate synthase | 2,3-Dihydroxybenzoate + ATP + H+ → (2,3-Dihydroxybenzoyl)adenylate + Diphosphate | cytosol | 2.7.7.58 | WP_000026788.1 or WP_001088836.1 | -
Enterochelin synthase | 3 (2,3-Dihydroxybenzoyl)adenylate + 3 L-seryl-AMP → 6 AMP + Enterochelin + 10 H+ | cytosol | - | WP_001357853.1 | -
(L-seryl)adenylate synthase | ATP + H+ + L-Serine ⇌ Diphosphate + L-seryl-AMP | cytosol | - | WP_000077767.1 | -
Dihydromonapterin reductase | Dihydromonapterin + H+ + Nicotinamide adenine dinucleotide phosphate - reduced → Nicotinamide adenine dinucleotide phosphate + Tetrahydromonapterin | cytosol | - | WP_000520812.1 | -
1-Deoxy-D-xylulose kinase | ATP + 1-deoxy-D-xylulose → ADP + 1-deoxy-D-xylulose 5-phosphate + H+ | cytosol | 2.7.1 | WP_000275343.1 | -
Erythrose 4-phosphate dehydrogenase | D-Erythrose 4-phosphate + H2O + Nicotinamide adenine dinucleotide ⇌ 4-Phospho-D-erythronate + 2 H+ + Nicotinamide adenine dinucleotide - reduced | cytosol | 1.2.1.72 | WP_000153502.1 or WP_000218483.1 | -
Erythronate 4-phosphate (4per) dehydrogenase | 4-Phospho-D-erythronate + Nicotinamide adenine dinucleotide ⇌ H+ + Nicotinamide adenine dinucleotide - reduced + 2-Oxo-3-hydroxy-4-phosphobutanoate | cytosol | 1.1.1.290 | WP_000699142.1 | -
FAD reductase | Flavin adenine dinucleotide oxidized + H+ + Nicotinamide adenine dinucleotide - reduced → Flavin adenine dinucleotide reduced + Nicotinamide adenine dinucleotide | cytosol | 1.5.1.36, 1.5.1.37, 1.5.1.45 | WP_000209826.1 | -
FAD reductase | Flavin adenine dinucleotide oxidized + H+ + Nicotinamide adenine dinucleotide phosphate - reduced → Flavin adenine dinucleotide reduced + Nicotinamide adenine dinucleotide phosphate | cytosol | 1.5.1.30, 1.5.1.45 | WP_000211929.1 and WP_001290708.1 | -
GDP diphosphokinase | ATP + GDP → AMP + H+ + Guanosine 3',5'-bis(diphosphate) | cytosol | 2.7.6.5 | WP_000226815.1 or WP_000280475.1 | -
Guanosine-3',5'-bis(diphosphate) 3'-diphosphatase | H2O + Guanosine 3',5'-bis(diphosphate) → GDP + Diphosphate | cytosol | 3.1.7.2 | WP_000280475.1 | -
Glutathione hydralase (periplasmic) | Reduced glutathione + H2O → Cys Gly + L-Glutamate | periplasm | 3.4.19.13 | WP_000595140.1 | -
GTP cyclohydrolase I | GTP + H2O → 2-Amino-4-hydroxy-6-(erythro-1,2,3-trihydroxypropyl)dihydropteridine triphosphate + Formate + H+ | cytosol | 3.5.4.16 | WP_001139613.1 | -
Dihydroneopterin triphosphate pyrophosphatase | 2-Amino-4-hydroxy-6-(erythro-1,2,3-trihydroxypropyl)dihydropteridine triphosphate + H2O → Dihydroneopterin monophosphate + H+ + Diphosphate | cytosol | 3.6.1.67 | WP_000564489.1 or WP_000736047.1 or WP_012601809.1 or WP_077393227.1 | -
Dihydroneopterin monophosphate dephosphorylase | Dihydroneopterin monophosphate + H2O → Dihydroneopterin + Phosphate | cytosol | 3.6.1.- | WP_000564489.1 or WP_001120272.1 or WP_012601809.1 | -
Dihydroneopterin aldolase reversible | Dihydroneopterin ⇌ 6-hydroxymethyl dihydropterin + Glycolaldehyde | cytosol | 4.1.2.25 | WP_001295541.1 | -
6-hydroxymethyl-dihydropterin pyrophosphokinase | 6-hydroxymethyl dihydropterin + ATP → 6-hydroxymethyl-dihydropterin pyrophosphate + AMP + H+ | cytosol | 2.7.6.3 | WP_000215151.1 | -
GTP cyclohydrolase II (25drapp) | GTP + 3 H2O → 2,5-Diamino-6-(ribosylamino)-4-(3H)-pyrimidinone 5'-phosphate + Formate + 2 H+ + Diphosphate | cytosol | 3.5.4.25 | WP_001176294.1 | -
Diaminohydroxyphosphoribosylaminopryrimidine deaminase (25drapp) | 2,5-Diamino-6-(ribosylamino)-4-(3H)-pyrimidinone 5'-phosphate + H2O + H+ → 5-Amino-6-(5'-phosphoribosylamino)uracil + Ammonium | cytosol | 3.5.4.26 | WP_001150440.1 | -
5-amino-6-(5-phosphoribosylamino)uracil reductase | 5-Amino-6-(5'-phosphoribosylamino)uracil + H+ + Nicotinamide adenine dinucleotide phosphate - reduced → 5-Amino-6-(5'-phosphoribitylamino)uracil + Nicotinamide adenine dinucleotide phosphate | cytosol | 1.1.1.193 | WP_001150440.1 | -
Pyrimidine phosphatase | 5-Amino-6-(5'-phosphoribitylamino)uracil + H2O → 4-(1-D-Ribitylamino)-5-aminouracil + Phosphate | cytosol | 3.1.3.-, 3.1.3.104 | WP_001137237.1 or WP_001195816.1 or WP_001213570.1 | -
GTP diphosphokinase | ATP + GTP → AMP + Guanosine 3'-diphosphate 5'-triphosphate + H+ | cytosol | 2.7.6.5 | WP_000226815.1 | -
Guanosine 3'-diphosphate 5'-triphosphate 3'-diphosphatase | Guanosine 3'-diphosphate 5'-triphosphate + H2O → GTP + Diphosphate | cytosol | 3.1.7.2 | WP_000280475.1 | -
Guanosine-5'-triphosphate,3'-diphosphate diphosphatase | Guanosine 3'-diphosphate 5'-triphosphate + H2O → H+ + Phosphate + Guanosine 3',5'-bis(diphosphate) | cytosol | 3.6.1.11, 3.6.1.40 | WP_000535977.1 | -
Hydroxyethylthiazole kinase | 4-Methyl-5-(2-hydroxyethyl)-thiazole + ATP → 4-Methyl-5-(2-phosphoethyl)-thiazole + ADP + H+ | cytosol | 2.7.1.50 | WP_001195619.1 | -
Hydroxymethylpyrimidine kinase (ATP) | 4-Amino-5-hydroxymethyl-2-methylpyrimidine + ATP → 4-Amino-2-methyl-5-phosphomethylpyrimidine + ADP + H+ | cytosol | 2.7.1.49 | WP_000096640.1 or WP_000822280.1 | -
Isochorismate synthase | Chorismate ⇌ Isochorismate | cytosol | 5.4.4.2 | - | -
Isochorismatase | H2O + Isochorismate → 2,3-Dihydro-2,3-dihydroxybenzoate + Pyruvate | cytosol | 3.3.2.1 | WP_000891625.1 or WP_001007112.1 | -
Lipoate-ATP adenylate transferase | ATP + Lipoate + H+ → Lipoyl-AMP + Diphosphate | cytosol | 2.7.7.63, 6.3.1.20 | WP_000105875.1 | -
Lipoyl-adenylate protein ligase | Lipoyl-AMP → AMP + Lipoate (protein bound) | cytosol | - | WP_000105875.1 | -
3-methyl-2-oxobutanoate hydroxymethyltransferase | 3-Methyl-2-oxobutanoate + H2O + 5,10-Methylenetetrahydrofolate → 2-Dehydropantoate + 5,6,7,8-Tetrahydrofolate | cytosol | 2.1.2.11 | WP_000805441.1 | -
2-dehydropantoate 2-reductase | 2-Dehydropantoate + H+ + Nicotinamide adenine dinucleotide phosphate - reduced → Nicotinamide adenine dinucleotide phosphate + (R)-Pantoate | cytosol | 1.1.1.169 | WP_000024951.1 or WP_000705836.1 | -
NAD diphosphatase | H2O + Nicotinamide adenine dinucleotide → AMP + 2 H+ + NMN | cytosol | 3.6.1.22, 3.6.1.9 | WP_000373936.1 or WP_000443706.1 | -
Nicotinamide-nucleotide adenylyltransferase | ATP + H+ + NMN → Nicotinamide adenine dinucleotide + Diphosphate | cytosol | 2.7.7.1, 2.7.7.18 | WP_000093838.1 or WP_000838879.1 | -
Nicotinamide-nucleotide amidase | H2O + NMN → Ammonium + Nicotinate D-ribonucleotide | cytosol | 3.5.1.42 | WP_000132231.1 | -
NAD kinase | ATP + Nicotinamide adenine dinucleotide → ADP + H+ + Nicotinamide adenine dinucleotide phosphate | cytosol | 2.7.1.23 | WP_001059176.1 | -
NAD synthase (nh3) | ATP + Deamino-NAD+ + Ammonium → AMP + H+ + Nicotinamide adenine dinucleotide + Diphosphate | cytosol | 6.3.1.5, 6.3.5.1 | WP_000175037.1 | -
Nmn hydrolysis | H2O + NMN → Phosphate + N Ribosylnicotinamide | extracellular space | 3.1.3.-, 3.1.3.5 | WP_000108301.1 | -
Nicotinamidase | H2O + Nicotinamide → Nicotinate + Ammonium | cytosol | 3.5.1.19 | WP_000165876.1 or WP_001135068.1 or WP_001346703.1 | -
Nicotinic acid mononucleotide pyrophosphorylase | ATP + H2O + Nicotinate + 5-Phospho-alpha-D-ribose 1-diphosphate → ADP + Nicotinate D-ribonucleotide + Phosphate + Diphosphate | cytosol | 6.3.4.21 | WP_001298298.1 | -
Pyridoxamine kinase | ATP + Pyridoxamine → ADP + H+ + Pyridoxamine 5'-phosphate | cytosol | 2.7.1.35 | WP_000096640.1 | -
Ribosylnicotinamide kinase | ATP + N Ribosylnicotinamide → ADP + H+ + NMN | cytosol | 2.7.1.22 | WP_000093838.1 | -
Thiamine kinase | ATP + Thiamin → ADP + H+ + Thiamin monophosphate | cytosol | 2.7.1.89 | WP_001116599.1 | -
Tyrosine lyase | S-Adenosyl-L-methionine + Nicotinamide adenine dinucleotide phosphate - reduced + L-Tyrosine → P-Cresol + 5'-Deoxyadenosine + Dehydroglycine + H+ + L-Methionine + Nicotinamide adenine dinucleotide phosphate | cytosol | 4.1.99.19 | WP_000902344.1 | -
Fe(III) reduction | Flavin adenine dinucleotide reduced + 2 Iron (Fe3+) → Flavin adenine dinucleotide oxidized + 2 Fe2+ + 2 H+ | cytosol | - | WP_000209826.1 | -
Iron-sulfur cluster repair | [3Fe-4S] damaged iron-sulfur cluster + Fe2+ → [4Fe-4S] iron-sulfur cluster | cytosol | - | WP_000331450.1 | -
Iron-sulfur cluster damage (peroxide, spontaneous) | 2 [4Fe-4S] iron-sulfur cluster + Hydrogen peroxide + 2 H+ → 2 [3Fe-4S] damaged iron-sulfur cluster + 2 Iron (Fe3+) + 2 H2O | cytosol | - | none (spontaneous) | -